One subsystem of Path2Models BMID000000141015, a genome-scale metabolic model of Shewanella sp. (strain MR-4): 10 reactions and 15 genes.
The model assigns no subsystems; reactions are grouped by the KEGG pathway of their KEGG reaction, so a group may be only a fragment of its pathway. Arrows are two-way because the pipeline did not curate directions.

1. 4-aminobutanal:NAD+ 1-oxidoreductase, EC 1.2.1.-, 1.2.1.19, 1.2.1.3
   H2O + 4-ammoniobutanal + NAD(+) <=> 2 H(+) + NADH(2-) + 4-aminobutanoate  (intracellular)
   Genes: Shewmr4_0249

2. 3-Oxopropanoate:NAD+ oxidoreductase (decarboxylating, CoA-acetylating), EC 1.2.1.-, 1.2.1.18, 1.2.1.27
   CoA + 3-oxopropanoate + NAD(+) <=> NADH(2-) + CO(2) + acetyl-CoA(4-)  (intracellular)
   Genes: Shewmr4_2596 or Shewmr4_2928 or MetaCyc_GI2N_3046_MONOMER

3. 3-Oxopropanoate:NADP+ oxidoreductase (decarboxylating, CoA-acetylating), EC 1.2.1.-, 1.2.1.18
   CO(2) + acetyl-CoA(4-) + NADPH <=> CoA + 3-oxopropanoate + NADP(+)  (intracellular)
   Genes: Shewmr4_2596 or Shewmr4_2928

4. L-Alanine:3-oxopropanoate aminotransferase, EC 2.6.1.18
   3-oxopropanoate + L-alanine zwitterion <=> beta-alanine zwitterion + pyruvate  (intracellular)
   Genes: Shewmr4_2927 or Shewmr4_2912 or MetaCyc_GI2N_3045_MONOMER

5. beta-alanine:2-oxoglutarate aminotransferase, EC 2.6.1.19, 2.6.1.55
   3-oxopropanoate + L-glutamate <=> beta-alanine zwitterion + 2-oxoglutarate  (intracellular)
   Genes: Shewmr4_2912 or Shewmr4_2927 or MetaCyc_GI2N_3030_MONOMER

6. (R)-Pantoate:beta-alanine ligase (AMP-forming), EC 6.3.2.1
   H(+) + diphosphate(3-) + AMP + (R)-pantothenate <=> beta-alanine zwitterion + ATP + (R)-pantoate  (intracellular)
   Genes: Shewmr4_0725 or MetaCyc_GI2N_754_MONOMER

7. L-aspartate 1-carboxy-lyase (beta-alanine-forming), EC 4.1.1.11, 4.1.1.15
   H(+) + L-aspartate(1-) <=> CO(2) + beta-alanine zwitterion  (intracellular)
   Genes: Shewmr4_2520

8. 3-aminopropanal:NAD+ oxidoreductase, EC 1.2.1.-, 1.2.1.19, 1.2.1.3, 1.2.1.5, 1.2.1.8
   H2O + 3-ammoniopropanal + NAD(+) <=> 2 H(+) + NADH(2-) + beta-alanine zwitterion  (intracellular)
   Genes: Shewmr4_0249

9. S-adenosylmethioninamine:spermidine 3-aminopropyltransferase, EC 2.5.1.16, 2.5.1.22
   H(+) + 5'-S-methyl-5'-thioadenosine + spermine(4+) <=> spermidine(3+) + S-adenosylmethioninaminium  (intracellular)
   Genes: Shewmr4_3112 or MetaCyc_GI2N_832_MONOMER

10. 3-Hydroxypropionyl-CoA hydro-lyase, EC 4.2.1.116, 4.2.1.17
   H2O + acryloyl-CoA(4-) <=> 3-hydroxypropanoyl-CoA(4-)  (intracellular)
   Genes: Shewmr4_0018 or Shewmr4_1408

Subsystem: beta-Alanine metabolism